One subsystem of AGORA2 Escherichia coli O104 H4 str 11 04080, a genome-scale metabolic model of Escherichia coli O104 H4 str 11 04080, version 2.01: 15 reactions and 19 genes.

reaction | equation | compartment | EC | gene rule | PMID
Erythrose 4-phosphate dehydrogenase | D-Erythrose 4-phosphate + Water + Nicotinamide adenine dinucleotide <-> 4-Phospho-D-erythronate + 2 proton + Nicotinamide adenine dinucleotide - reduced | cytosol | 1.2.1.72 | 1240776.3.1925.peg | -
Erythronate 4-phosphate (4per) dehydrogenase | 4-Phospho-D-erythronate + Nicotinamide adenine dinucleotide <-> proton + Nicotinamide adenine dinucleotide - reduced + 2-Oxo-3-hydroxy-4-phosphobutanoate | cytosol | 1.1.1.290 | 1240776.3.5118_3.peg | -
O-Phospho-4-hydroxy-L-threonine:2-oxoglutarate aminotransferase | L-glutamate + 2-Oxo-3-hydroxy-4-phosphobutanoate <-> 2-Oxoglutarate + O-Phospho-4-hydroxy-L-threonine | cytosol | 2.6.1.52 | 1240776.3.3978.peg | -
4-Hydroxy-L-threonine synthase | Water + O-Phospho-4-hydroxy-L-threonine -> 4-Hydroxy-L-threonine + hydrogenphosphate | cytosol | 4.2.3.1 | WP_000781063.1 or BAE59_RS12920 | -
NAD-dependent threonine 4-phosphate dehydrogenase | Nicotinamide adenine dinucleotide + O-Phospho-4-hydroxy-L-threonine <-> 2-Amino-3-oxo-4-phosphonooxybutyrate + proton + Nicotinamide adenine dinucleotide - reduced | cytosol | 1.1.1.262 | 1240776.3.2649_6.peg | -
4-hydroxythreonine-4-phosphate dehydrogenase | 2-Amino-3-oxo-4-phosphonooxybutyrate + proton -> 3-Amino-2-oxopropyl phosphate + Carbon dioxide | cytosol | 1.1.1.262 | WP_000241233.1 or BAE59_RS13170 | -
pyridoxine 5-phosphate synthase | 3-Amino-2-oxopropyl phosphate + 1-deoxy-D-xylulose 5-phosphate -> 2 Water + proton + Pyridoxine 5-phosphate + hydrogenphosphate | cytosol | 2.6.99.2 | 1240776.3.5386.peg | -
Pyridoxine 5-Phosphate Oxidase | O2 + Pyridoxine 5-phosphate -> Hydrogen peroxide + Pyridoxal 5-phosphate | cytosol | 1.4.3.5 | 1240776.3.3627.peg | -
Pyridoxal 5-Phosphate Phosphatase | Water + Pyridoxal 5-phosphate -> hydrogenphosphate + Pyridoxal | cytosol | 3.1.3.74 | 1240776.3.3769_16.peg | -
Pyridoxal Kinase | ATP + Pyridoxal -> ADP + proton + Pyridoxal 5-phosphate | cytosol | 2.7.1.35 | 1240776.3.3625_11.peg or 1240776.3.5236_11.peg | -
pyridoxine 5-phosphate oxidase (anaerboic | Nicotinamide adenine dinucleotide + Pyridoxine 5-phosphate -> proton + Nicotinamide adenine dinucleotide - reduced + Pyridoxal 5-phosphate | cytosol | 1.4.3.5 | - | -
4-(phosphonooxy)threonine:NAD oxidoreductase | Nicotinamide adenine dinucleotide + O-Phospho-4-hydroxy-L-threonine <-> 3-Amino-2-oxopropyl phosphate + Carbon dioxide + Nicotinamide adenine dinucleotide - reduced | cytosol | - | BAE59_RS13170 or WP_000241233.1 | -
Pyridoxamine Kinase | ATP + Pyridoxamine -> ADP + proton + Pyridoxamine 5-phosphate | cytosol | 2.7.1.35 | (WP_000789751.1 or BAE59_RS26245 or BAE59_RS18005) or (BAE59_RS12915 or WP_000241660.1) | -
Pyridoxamine 5-Phosphate Oxidase | Water + O2 + Pyridoxamine 5-phosphate -> Hydrogen peroxide + Ammonium + Pyridoxal 5-phosphate | cytosol | 1.4.3.5 | BAE59_RS18015 | -
Pyridoxine Kinase | ATP + Pyridoxine -> ADP + proton + Pyridoxine 5-phosphate | cytosol | 2.7.1.35 | (BAE59_RS26245 or WP_000789751.1 or BAE59_RS18005) or (BAE59_RS12915 or WP_000241660.1) | -

Genes: WP_000781063.1, BAE59_RS12920, WP_000241233.1, BAE59_RS13170, 1240776.3.1925.peg, 1240776.3.3978.peg, 1240776.3.3627.peg, 1240776.3.5386.peg, 1240776.3.5118_3.peg, 1240776.3.2649_6.peg, BAE59_RS18015, WP_000789751.1, BAE59_RS26245, BAE59_RS18005, BAE59_RS12915, WP_000241660.1, 1240776.3.3625_11.peg, 1240776.3.5236_11.peg, 1240776.3.3769_16.peg

Subsystem: Vitamin B6 metabolism